lane121s003986_megahit (franciscozorrilla/soil_auxo): Transport, Outer Membrane Porin
Organism: an organism or community that the file does not name
88 reactions and 3 genes.
The model file names no subsystems; reactions are grouped by the subsystem or pathway that their identifiers have in BiGG, VMH, KEGG or MetaCyc, so a group may be only a fragment of its pathway.

1. 23cAMP transport via diffusion (extracellular to periplasm) (23CAMPtex)
   2',3'-Cyclic AMP [extracellular space] <=> 2',3'-Cyclic AMP [periplasm]

2. 23cCMP transport via diffusion (extracellular to periplasm) (23CCMPtex)
   2',3'-Cyclic CMP [extracellular space] <=> 2',3'-Cyclic CMP [periplasm]

3. 23cGMP transport via diffusion (extracellular to periplasm) (23CGMPtex)
   2',3'-Cyclic GMP [extracellular space] <=> 2',3'-Cyclic GMP [periplasm]

4. 23cUMP transport via diffusion (extracellular to periplasm) (23CUMPtex)
   2',3'-Cyclic UMP [extracellular space] <=> 2',3'-Cyclic UMP [periplasm]

5. LalaDgluMdap (tripeptide) transport via diffusion (extracellular to periplasm) (3PEPTtex)
   L-alanine-D-glutamate-meso-2,6-diaminoheptanedioate [extracellular space] <=> L-alanine-D-glutamate-meso-2,6-diaminoheptanedioate [periplasm]

6. N-Acetyl-D-glucosamine transport via diffusion (extracellular to periplasm) (ACGAtex)
   N-Acetyl-D-glucosamine [extracellular space] <=> N-Acetyl-D-glucosamine [periplasm]

7. Acetate transport via diffusion (extracellular to periplasm) (ACtex)
   Acetate [extracellular space] <=> Acetate [periplasm]
   Genes: k141_37_flag_0_multi_272_0000_len_139447_85 or k141_62_flag_0_multi_264_0199_len_759741_423

8. L-alanine transport via diffusion (extracellular to periplasm) (ALAtex)
   L-Alanine [extracellular space] <=> L-Alanine [periplasm]

9. L-asparagine transport via diffusion (extracellular to periplasm) (ASNtex)
   L-Asparagine [extracellular space] <=> L-Asparagine [periplasm]

10. Beta-alanine transport via diffusion (extracellular to periplasm) (BALAtex)
   Beta-Alanine [extracellular space] <=> Beta-Alanine [periplasm]

11. Butanesulfonate transport via diffusion (extracellular to periplasm) (BUTSO3tex)
   Butanesulfonate [extracellular space] <=> Butanesulfonate [periplasm]
   Genes: k141_37_flag_0_multi_272_0000_len_139447_85 or k141_62_flag_0_multi_264_0199_len_759741_423

12. Butyrate transport via diffusion (extracellular to periplasm) (BUTtex)
   Butyrate (n-C4:0) [extracellular space] <=> Butyrate (n-C4:0) [periplasm]
   Genes: k141_37_flag_0_multi_272_0000_len_139447_85 or k141_62_flag_0_multi_264_0199_len_759741_423

13. Calcium (Ca+2) transport via diffusion (extracellular to periplasm) (CA2tex), EC 3.6.3.8
   Calcium [extracellular space] <=> Calcium [periplasm]
   Genes: k141_37_flag_0_multi_272_0000_len_139447_85 or k141_62_flag_0_multi_264_0199_len_759741_423

14. Cadmium (Cd+2) transport via diffusion (extracellular to periplasm) (CD2tex)
   Cadmium [extracellular space] <=> Cadmium [periplasm]
   Genes: k141_37_flag_0_multi_272_0000_len_139447_85 or k141_62_flag_0_multi_264_0199_len_759741_423

15. Chitobiose transport via diffusion (extracellular to periplasm) (CHTBStex)
   N,N'-diacetylchitobiose [extracellular space] <=> N,N'-diacetylchitobiose [periplasm]

16. Chloride (Cl-1) transport via diffusion (extracellular to periplasm) (CLtex)
   Chloride [extracellular space] <=> Chloride [periplasm]
   Genes: k141_37_flag_0_multi_272_0000_len_139447_85 or k141_62_flag_0_multi_264_0199_len_759741_423

17. Chloramphenicol transport via diffusion (extracellular to periplasm) (CMtex)
   Chloramphenicol [extracellular space] <=> Chloramphenicol [periplasm]

18. CO2 transport via diffusion (extracellular to periplasm) (CO2tex)
   CO2 [extracellular space] <=> CO2 [periplasm]
   Genes: k141_37_flag_0_multi_272_0000_len_139447_85 or k141_62_flag_0_multi_264_0199_len_759741_423 (can also be spontaneous)

19. Cobalt (Co+2) transport via diffusion (extracellular to periplasm) (COBALT2tex)
   Co2+ [extracellular space] <=> Co2+ [periplasm]
   Genes: k141_37_flag_0_multi_272_0000_len_139447_85 or k141_62_flag_0_multi_264_0199_len_759741_423

20. Copper (Cu+2) transport via diffusion (extracellular to periplasm) (CU2tex)
   Copper [extracellular space] <=> Copper [periplasm]
   Genes: k141_37_flag_0_multi_272_0000_len_139447_85 or k141_62_flag_0_multi_264_0199_len_759741_423

21. Copper (Cu+1) transport via diffusion (extracellular to periplasm) (CUtex)
   Cu+ [extracellular space] <=> Cu+ [periplasm]
   Genes: k141_37_flag_0_multi_272_0000_len_139447_85 or k141_62_flag_0_multi_264_0199_len_759741_423

22. Cytidine transport via diffusion (extracellular to periplasm) (CYTDtex)
   Cytidine [extracellular space] <=> Cytidine [periplasm]

23. Decanoate transport via diffusion (extracellular to periplasm) (DCAtex)
   Decanoate (n-C10:0) [extracellular space] <=> Decanoate (n-C10:0) [periplasm]

24. Doxorubicin transport via diffusion (extracellular to periplasm) (DOXRBCNtex)
   Doxorubicin [extracellular space] <=> Doxorubicin [periplasm]

25. D-serine transport via diffusion (extracellular to periplasm) (DSERtex)
   D-Serine [extracellular space] <=> D-Serine [periplasm]

26. Ethanesulfonate transport via diffusion (extracellular to periplasm) (ETHSO3tex)
   Ethanesulfonate [extracellular space] <=> Ethanesulfonate [periplasm]
   Genes: k141_37_flag_0_multi_272_0000_len_139447_85 or k141_62_flag_0_multi_264_0199_len_759741_423

27. Ethanol transport via diffusion (extracellular to periplasm) (ETOHtex)
   Ethanol [extracellular space] <=> Ethanol [periplasm]
   Genes: k141_37_flag_0_multi_272_0000_len_139447_85 or k141_62_flag_0_multi_264_0199_len_759741_423

28. Iron (II) transport via diffusion (extracellular to periplasm) (FE2tex)
   Fe2+ [extracellular space] <=> Fe2+ [periplasm]
   Genes: k141_37_flag_0_multi_272_0000_len_139447_85 or k141_62_flag_0_multi_264_0199_len_759741_423

29. Iron (III) transport via diffusion (extracellular to periplasm) (FE3tex)
   Iron (Fe3+) [extracellular space] <=> Iron (Fe3+) [periplasm]
   Genes: k141_37_flag_0_multi_272_0000_len_139447_85 or k141_62_flag_0_multi_264_0199_len_759741_423

30. Formate transport via diffusion (extracellular to periplasm) (FORtex)
   Formate [extracellular space] <=> Formate [periplasm]
   Genes: k141_37_flag_0_multi_272_0000_len_139447_85 or k141_62_flag_0_multi_264_0199_len_759741_423

31. Fusidic acid transport via diffusion (extracellular to periplasm) (FUSAtex)
   Fusidic acid [extracellular space] <=> Fusidic acid [periplasm]

32. Glycero-3-phosphoethanolamine transport via diffusion (extracellular to periplasm) (G3PEtex)
   Sn-Glycero-3-phosphoethanolamine [extracellular space] <=> Sn-Glycero-3-phosphoethanolamine [periplasm]

33. Beta D-galactose transport via diffusion (extracellular to periplasm) (GALBDtex)
   Beta D-Galactose [extracellular space] <=> Beta D-Galactose [periplasm]

34. D-galacturonate transport via diffusion (extracellular to periplasm) (GALURtex)
   D-Galacturonate [extracellular space] <=> D-Galacturonate [periplasm]
   Genes: k141_37_flag_0_multi_272_0000_len_139447_85 or k141_62_flag_0_multi_264_0199_len_759741_423

35. D-glucuronat transport via diffusion (extracellular to periplasm) (GLCURtex)
   D-Glucuronate [extracellular space] <=> D-Glucuronate [periplasm]
   Genes: k141_37_flag_0_multi_272_0000_len_139447_85 or k141_62_flag_0_multi_264_0199_len_759741_423

36. L-glutamine transport via diffusion (extracellular to periplasm) (GLNtex)
   L-Glutamine [extracellular space] <=> L-Glutamine [periplasm]

37. Glycine betaine transport via diffusion (extracellular to periplasm) (GLYBtex)
   Glycine betaine [extracellular space] <=> Glycine betaine [periplasm]

38. Glycerol-2-phosphate transport via diffusion (extracellular to periplasm) (GLYC2Ptex)
   Glycerol 2-phosphate [extracellular space] <=> Glycerol 2-phosphate [periplasm]

39. Glycerol transport via diffusion (extracellular to periplasm) (GLYCtex)
   Glycerol [extracellular space] <=> Glycerol [periplasm]
   Genes: k141_37_flag_0_multi_272_0000_len_139447_85 or k141_62_flag_0_multi_264_0199_len_759741_423

40. Glycine transport via diffusion (extracellular to periplasm) (GLYtex)
   Glycine [extracellular space] <=> Glycine [periplasm]

41. Guanosine transport via diffusion (extracellular to periplasm) (GSNtex)
   Guanosine [extracellular space] <=> Guanosine [periplasm]

42. H2O transport via diffusion (extracellular to periplasm) (H2Otex)
   H2O [extracellular space] <=> H2O [periplasm]
   Genes: k141_37_flag_0_multi_272_0000_len_139447_85 or k141_62_flag_0_multi_264_0199_len_759741_423 or k141_71_flag_0_multi_256_9951_len_625144_137 (can also be spontaneous)

43. Hydrogen transport via diffusion (extracellular to periplasm) (H2tex)
   Hydrogen [extracellular space] <=> Hydrogen [periplasm]
   Genes: k141_37_flag_0_multi_272_0000_len_139447_85 or k141_62_flag_0_multi_264_0199_len_759741_423

44. Hexanoate transport via diffusion (extracellular to periplasm) (HXAtex)
   Hexanoate (n-C6:0) [extracellular space] <=> Hexanoate (n-C6:0) [periplasm]

45. Hypoxanthine transport via diffusion (extracellular to periplasm) (HYXNtex)
   Hypoxanthine [extracellular space] <=> Hypoxanthine [periplasm]
   Genes: k141_37_flag_0_multi_272_0000_len_139447_85 or k141_62_flag_0_multi_264_0199_len_759741_423

46. Proton transport via diffusion (extracellular to periplasm) (Htex)
   H+ [extracellular space] <=> H+ [periplasm]
   Genes: k141_37_flag_0_multi_272_0000_len_139447_85 or k141_62_flag_0_multi_264_0199_len_759741_423

47. L-isoleucine transport via diffusion (extracellular to periplasm) (ILEtex)
   L-Isoleucine [extracellular space] <=> L-Isoleucine [periplasm]
   Genes: k141_37_flag_0_multi_272_0000_len_139447_85 or k141_62_flag_0_multi_264_0199_len_759741_423

48. Indole transport via diffusion (extracellular to periplasm) (INDOLEtex)
   Indole [extracellular space] <=> Indole [periplasm]

49. Isethionate transport via diffusion (extracellular to periplasm) (ISETACtex)
   Isethionic acid [extracellular space] <=> Isethionic acid [periplasm]
   Genes: k141_37_flag_0_multi_272_0000_len_139447_85 or k141_62_flag_0_multi_264_0199_len_759741_423

50. Potassium transport via diffusion (extracellular to periplasm) (Ktex)
   Potassium [extracellular space] <=> Potassium [periplasm]
   Genes: k141_37_flag_0_multi_272_0000_len_139447_85 or k141_62_flag_0_multi_264_0199_len_759741_423

51. L-leucine transport via diffusion (extracellular to periplasm) (LEUtex)
   L-Leucine [extracellular space] <=> L-Leucine [periplasm]
   Genes: k141_37_flag_0_multi_272_0000_len_139447_85 or k141_62_flag_0_multi_264_0199_len_759741_423

52. L-lysine transport via diffusion (extracellular to periplasm) (LYStex)
   L-Lysine [extracellular space] <=> L-Lysine [periplasm]
   Genes: k141_37_flag_0_multi_272_0000_len_139447_85 or k141_62_flag_0_multi_264_0199_len_759741_423

53. D-Malate transport via diffusion (extracellular to periplasm) (MALDtex)
   D-Malate [extracellular space] <=> D-Malate [periplasm]

54. Malate transport via diffusion (extracellular to periplasm) (MALtex)
   L-Malate [extracellular space] <=> L-Malate [periplasm]

55. Methanol transport via diffusion (extracellular to periplasm) (MEOHtex)
   Methanol [extracellular space] <=> Methanol [periplasm]
   Genes: k141_37_flag_0_multi_272_0000_len_139447_85 or k141_62_flag_0_multi_264_0199_len_759741_423 (can also be spontaneous)

56. D-methionine transport via diffusion (extracellular to periplasm) (METDtex)
   D-Methionine [extracellular space] <=> D-Methionine [periplasm]

57. L-methionine transport via diffusion (extracellular to periplasm) (METtex)
   L-Methionine [extracellular space] <=> L-Methionine [periplasm]

58. Magnesium (Mg+2) transport via diffusion (extracellular to periplasm) (MG2tex)
   Magnesium [extracellular space] <=> Magnesium [periplasm]
   Genes: k141_37_flag_0_multi_272_0000_len_139447_85 or k141_62_flag_0_multi_264_0199_len_759741_423

59. Manganese (Mn+2) transport via diffusion (extracellular to periplasm) (MNtex)
   Manganese [extracellular space] <=> Manganese [periplasm]
   Genes: k141_37_flag_0_multi_272_0000_len_139447_85 or k141_62_flag_0_multi_264_0199_len_759741_423

60. Molybdate transport via diffusion (extracellular to periplasm) (MOBDtex)
   Molybdate [extracellular space] <=> Molybdate [periplasm]
   Genes: k141_37_flag_0_multi_272_0000_len_139447_85 or k141_62_flag_0_multi_264_0199_len_759741_423

61. Methanesulfonate transport via diffusion (extracellular to periplasm) (MSO3tex)
   Methanesulfonate [extracellular space] <=> Methanesulfonate [periplasm]
   Genes: k141_37_flag_0_multi_272_0000_len_139447_85 or k141_62_flag_0_multi_264_0199_len_759741_423

62. Sodium transport via diffusion (extracellular to periplasm) (NAtex)
   Sodium [extracellular space] <=> Sodium [periplasm]
   Genes: k141_37_flag_0_multi_272_0000_len_139447_85 or k141_62_flag_0_multi_264_0199_len_759741_423

63. Ammonia transport via diffusion (extracellular to periplasm) (NH4tex)
   Ammonium [extracellular space] <=> Ammonium [periplasm]
   Genes: k141_37_flag_0_multi_272_0000_len_139447_85 or k141_62_flag_0_multi_264_0199_len_759741_423 (can also be spontaneous)

64. Nickel transport via diffusion (extracellular to periplasm) (NI2tex)
   Nickel [extracellular space] <=> Nickel [periplasm]
   Genes: k141_37_flag_0_multi_272_0000_len_139447_85 or k141_62_flag_0_multi_264_0199_len_759741_423

65. Nitrite transport via diffusion (extracellular to periplasm) (NO2tex)
   Nitrite [extracellular space] <=> Nitrite [periplasm]
   Genes: k141_37_flag_0_multi_272_0000_len_139447_85 or k141_62_flag_0_multi_264_0199_len_759741_423

66. Nitrate transport via diffusion (extracellular to periplasm) (NO3tex)
   Nitrate [extracellular space] <=> Nitrate [periplasm]
   Genes: k141_37_flag_0_multi_272_0000_len_139447_85 or k141_62_flag_0_multi_264_0199_len_759741_423

67. Oxygen transport via diffusion (extracellular to periplasm) (O2tex)
   O2 [extracellular space] <=> O2 [periplasm]
   Genes: none (spontaneous)

68. Oxaloacetate transport via diffusion extracellular to periplasm (OAAtex), EC 5.3.2.2
   Oxaloacetate [extracellular space] <=> Oxaloacetate [periplasm]

69. Octanoate transport via diffusion (extracellular to periplasm) (OCTAtex)
   Octanoate (n-C8:0) [extracellular space] <=> Octanoate (n-C8:0) [periplasm]

70. Ornithine transport via diffusion (extracellular to periplasm) (ORNtex)
   Ornithine [extracellular space] <=> Ornithine [periplasm]

71. Orotate transport via diffusion (extracellular to periplasm) (OROTtex)
   Orotate [extracellular space] <=> Orotate [periplasm]

72. Phosphate transport via diffusion (extracellular to periplasm) (PItex)
   Phosphate [extracellular space] <=> Phosphate [periplasm]
   Genes: k141_37_flag_0_multi_272_0000_len_139447_85 or k141_62_flag_0_multi_264_0199_len_759741_423

73. Propionate transport via diffusion (PPAtex)
   Propionate (n-C3:0) [extracellular space] <=> Propionate (n-C3:0) [periplasm]
   Genes: k141_37_flag_0_multi_272_0000_len_139447_85 or k141_62_flag_0_multi_264_0199_len_759741_423

74. L-Prolinylglycine transport via diffusion (extracellular to periplasm) (PROGLYtex)
   L-Prolinylglycine [extracellular space] <=> L-Prolinylglycine [periplasm]

75. L-proline transport via diffusion (extracellular to periplasm) (PROtex)
   L-Proline [extracellular space] <=> L-Proline [periplasm]

76. Pyruvate transport via diffusion (extracellular to periplasm) (PYRtex)
   Pyruvate [extracellular space] <=> Pyruvate [periplasm]
   Genes: k141_37_flag_0_multi_272_0000_len_139447_85 or k141_62_flag_0_multi_264_0199_len_759741_423

77. Ribose transport via diffusion (extracellular to periplasm) (RIBtex)
   D-Ribose [extracellular space] <=> D-Ribose [periplasm]

78. Shikimate transport via diffusion (extracellular to periplasm) (SKMtex)
   Shikimate [extracellular space] <=> Shikimate [periplasm]

79. Sulfite transport via diffusion (extracellular to periplasm) (SO3tex)
   Sulfite [extracellular space] <=> Sulfite [periplasm]
   Genes: k141_37_flag_0_multi_272_0000_len_139447_85 or k141_62_flag_0_multi_264_0199_len_759741_423

80. Sulfate transport via diffusion (extracellular to periplasm) (SO4tex)
   Sulfate [extracellular space] <=> Sulfate [periplasm]
   Genes: k141_37_flag_0_multi_272_0000_len_139447_85 or k141_62_flag_0_multi_264_0199_len_759741_423

81. Succinate transport via diffusion (extracellular to periplasm) (SUCCtex)
   Succinate [extracellular space] <=> Succinate [periplasm]

82. Sulfoaceate transport via diffusion (extracellular to periplasm) (SULFACtex)
   Sulfoacetate [extracellular space] <=> Sulfoacetate [periplasm]
   Genes: k141_37_flag_0_multi_272_0000_len_139447_85 or k141_62_flag_0_multi_264_0199_len_759741_423

83. Trehalose transport via diffusion (extracellular to periplasm) (TREtex)
   Trehalose [extracellular space] <=> Trehalose [periplasm]

84. Thiosulfate transport via diffusion (extracellular to periplasm) (TSULtex)
   Thiosulfate [extracellular space] <=> Thiosulfate [periplasm]
   Genes: k141_37_flag_0_multi_272_0000_len_139447_85 or k141_62_flag_0_multi_264_0199_len_759741_423

85. Tetracycline transport via diffusion (extracellular to periplasm) (TTRCYCtex)
   Tetracycline [extracellular space] <=> Tetracycline [periplasm]

86. L-valine transport via diffusion (extracellular to periplasm) (VALtex)
   L-Valine [extracellular space] <=> L-Valine [periplasm]
   Genes: k141_37_flag_0_multi_272_0000_len_139447_85 or k141_62_flag_0_multi_264_0199_len_759741_423

87. D-xylose transport via diffusion (extracellular to periplasm) (XYLtex)
   D-Xylose [extracellular space] <=> D-Xylose [periplasm]

88. Zinc (Zn+2) transport via diffusion (extracellular to periplasm) (Zn2tex)
   Zinc [extracellular space] <=> Zinc [periplasm]
   Genes: k141_37_flag_0_multi_272_0000_len_139447_85 or k141_62_flag_0_multi_264_0199_len_759741_423